AGORA 1.03 Bacteroides vulgatus ATCC 8482: Plant polysaccharide degradation
Organism: Bacteroides vulgatus ATCC 8482
12 reactions and 5 genes.

- Arabinotriose + 2 H2O -> 3 L-arabinose in the extracellular space. arabinotriose arabinosidase, encoded by 435590.12.peg.1061 or 435590.12.peg.525 or 435590.12.peg.4323.
- Arabinoxylan, 30 xyl_D, 18 arab_L, 3 gal, 3 glc_D + 53 H2O -> 18 L-arabinose + 3 D-Galactose + 3 D-glucose + 30 aldehydo-D-xylose in the extracellular space. Arabinoxylan degradation, gut microbiota specific, no gene assigned.
- 29 H2O + Chicory inulin, 30 monosaccharide units (29 fru, 1 glc) on average -> 29 D-Fructose + D-glucose in the cytosol. Inulin degradation by beta-2->1-fructanase, no gene assigned.
- 25 H2O + Chicory inulin, 30 monosaccharide units (29 fru, 1 glc) on average -> 25 D-Fructose + Kestopentaose (4 fru, 1 glc inulin-type fructo-oligosaccharide) in the extracellular space. Inulin degradation, extracellular, no gene assigned.
- 4 H2O + Kestopentaose (4 fru, 1 glc inulin-type fructo-oligosaccharide) -> 4 D-Fructose + D-glucose in the extracellular space. Beta-2-1 fructan degradation, extracellular, no gene assigned.
- 2 H2O + Kestose (2 fru, 1 glc inulin-type fructo-oligosaccharide) -> 2 D-Fructose + D-glucose in the extracellular space. Beta-2-1 fructan degradation, extracellular, no gene assigned.
- 3 H2O + Kestotetraose (3 fru, 1 glc inulin-type fructo-oligosaccharide) -> 3 D-Fructose + D-glucose in the extracellular space. Beta-2-1 fructan degradation, extracellular, no gene assigned.
- H2O + mannotriose (beta-1,4) <-> D-Galactose + Melibiose in the cytosol. Alpha-galactosidase (EC 3.2.1.22), encoded by 435590.12.peg.796 or 435590.12.peg.786.
- H2O + Stachyose <-> D-Galactose + Raffinose in the cytosol. a-galactosidase (stachyose), encoded by 435590.12.peg.796 or 435590.12.peg.786.
- H2O + Raffinose -> D-Galactose + Sucrose in the cytosol. Raffinose galactohydrolase (EC 3.2.1, 3.2.1.22), encoded by 435590.12.peg.796 or 435590.12.peg.786.
- H2O + Sucrose -> D-Fructose + D-glucose in the cytosol. sucrose hydrolyzing enzyme (EC 2.4.1.10, 2.4.1.4, 2.4.1.9), no gene assigned.
- H2O + Melibiose -> D-Galactose + D-glucose in the cytosol. a-galactosidase (melibiose) (EC 3.2.1.22), encoded by 435590.12.peg.796 or 435590.12.peg.786.

Genes: 435590.12.peg.1061, 435590.12.peg.525, 435590.12.peg.4323, 435590.12.peg.796, 435590.12.peg.786